A KEGG organism pathway
Organism: Halomonas sp. SS10-MC5 (Prokaryotes > Bacteria > other Gammaproteobacteria > Halomonas)
Projected from a reference pathway through KEGG orthologs, so not all of it need apply to this organism.

[Reaction sequence 1 (genes listed for only part of it)]
(1) D-Mannose => D-Mannose 6-phosphate. Reaction R01326. No gene is listed for this step.
(2) D-Mannose 6-phosphate <=> D-Mannose 1-phosphate (R01818, EC 5.4.2.8). Catalysed by phosphomannomutase / phosphoglucomutase: I4484_02455.
(3) D-Mannose 1-phosphate => GDP-mannose. GTP + D-Mannose 1-phosphate <=> Diphosphate + GDP-mannose (R00885, EC 2.7.7.13). Catalysed by mannose-1-phosphate guanylyltransferase: I4484_12435.

[Further reactions]
D-Fructose => D-Fructose 6-phosphate. ATP + D-Fructose <=> ADP + D-Fructose 6-phosphate (R00760, EC 2.7.1.4). Catalysed by fructokinase: I4484_15585.
D-Fructose 6-phosphate => D-Fructose 1,6-bisphosphate. ATP + D-Fructose 6-phosphate <=> ADP + D-Fructose 1,6-bisphosphate (R00756, EC 2.7.1.11). Catalysed by ATP-dependent phosphofructokinase / diphosphate-dependent phosphofructokinase: I4484_13255.
D-Fructose 6-phosphate <=> D-Fructose 1,6-bisphosphate. Diphosphate + D-Fructose 6-phosphate <=> Orthophosphate + D-Fructose 1,6-bisphosphate (R00764, EC 2.7.1.90). Catalysed by ATP-dependent phosphofructokinase / diphosphate-dependent phosphofructokinase: I4484_13255.
D-Fructose 1,6-bisphosphate <=> D-Glyceraldehyde 3-phosphate. D-Fructose 1,6-bisphosphate <=> Glycerone phosphate + D-Glyceraldehyde 3-phosphate (R01068, EC 4.1.2.13). Catalysed by fructose-bisphosphate aldolase, class II: I4484_01935; fructose-bisphosphate aldolase, class I: I4484_01960.
D-Glyceraldehyde 3-phosphate <=> Glycerone phosphate (R01015, EC 5.3.1.1). Catalysed by triosephosphate isomerase (TIM): I4484_19640.
D-Fructose 1-phosphate <=> Glycerone phosphate + D-Glyceraldehyde (R02568, EC 4.1.2.13). Catalysed by fructose-bisphosphate aldolase, class II: I4484_01935; fructose-bisphosphate aldolase, class I: I4484_01960.
D-Fructose 1-phosphate => D-Fructose 1,6-bisphosphate. ATP + D-Fructose 1-phosphate <=> ADP + D-Fructose 1,6-bisphosphate (R13203, EC 2.7.1.56). Catalysed by 1-phosphofructokinase: pfkB (I4484_15600).
D-Fructose => D-Fructose 1-phosphate. Protein N(pi)-phospho-L-histidine + D-Fructose <=> Protein histidine + D-Fructose 1-phosphate (R03232, EC 2.7.1.202). Catalysed by fructose PTS system EIIBC or EIIC component: I4484_15605.
GDP-D-mannuronate => (beta-D-Mannuronate)n. GDP-D-mannuronate + (beta-D-Mannuronate)n <=> (beta-D-Mannuronate)n + GDP (R08692, EC 2.4.1.33). Catalysed by mannuronan synthase: I4484_14790; mannuronan synthase: I4484_14795.
(Alginate)n <=> Oligouronide with 4-deoxy-alpha-L-erythro-hex-4-enopyranuronosyl group (R03706, EC 4.2.2.3). Catalysed by poly(beta-D-mannuronate) lyase: I4484_14805, I4484_14820.
2,4-Diketo-3-deoxy-L-fuconate => (S)-Lactate. 2,4-Diketo-3-deoxy-L-fuconate + H2O <=> (S)-Lactate + Pyruvate (R10691, EC 3.7.1.26). Catalysed by 2,4-didehydro-3-deoxy-L-rhamnonate hydrolase: I4484_11540.
L-Fuconate => 2-Dehydro-3-deoxy-L-fuconate. L-Fuconate <=> 2-Dehydro-3-deoxy-L-fuconate + H2O (R03688, EC 4.2.1.68). Catalysed by L-fuconate dehydratase: I4484_11590.
2-Dehydro-3-deoxy-L-fuconate => 2,4-Diketo-3-deoxy-L-fuconate. 2-Dehydro-3-deoxy-L-fuconate + NAD+ <=> 2,4-Diketo-3-deoxy-L-fuconate + NADH + H+ (R10690, EC 1.1.1.434). Catalysed by 2-dehydro-3-deoxy-L-fuconate 4-dehydrogenase: I4484_11535.
Mannitol <=> D-Fructose. Mannitol + NAD+ <=> D-Fructose + NADH + H+ (R00868, EC 1.1.1.67). Catalysed by mannitol 2-dehydrogenase: I4484_06655.

This pathway is Fructose and mannose metabolism - Halomonas sp. SS10-MC5.
KEGG pathway hcam00051
Class: Metabolism > Carbohydrate metabolism
